modelPP_Hemoglobin (edkerk/pcSecYeastSpecies): Reactions with no subsystem (part 25 of 115)
Organism: Komagataella phaffii GS115
18080 reactions and 849 genes.

4861. PAS chr1-4 0381 OG M1 M8 GLNG Golgi N linked glycosylation I sec Och1p complex
   2 GDP-D-mannose + PAS_chr1-4_0381_OG_M1_M8 => 2 GDP + PAS_chr1-4_0381_OG_M1_M8_GNG_G1  (Golgi)

4862. PAS chr1-4 0381 OG M1 M8 GLNG Golgi N linked glycosylation II sec MPOLI complex
   3.6 GDP-D-mannose + PAS_chr1-4_0381_OG_M1_M8_GNG_G1 => 3.6 GDP + PAS_chr1-4_0381_OG_M1_M8_GNG_G2  (Golgi)

4863. PAS chr1-4 0381 OG M1 M8 GLNG Golgi N linked glycosylation III sec MPoLII complex
   12 GDP-D-mannose + PAS_chr1-4_0381_OG_M1_M8_GNG_G2 => 12 GDP + PAS_chr1-4_0381_OG_M1_M8_GNG_G3  (Golgi)

4864. PAS chr1-4 0381 OG M1 M8 GLNG Golgi N linked glycosylation II sec Mnn2pA complex
   0.4 GDP-D-mannose + PAS_chr1-4_0381_OG_M1_M8_GNG_G3 => 0.4 GDP + PAS_chr1-4_0381_OG_M1_M8_GNG_G4  (Golgi)

4865. PAS chr1-4 0381 OG M1 M8 GNG G4 GLOG Golgi O linked manosylation I sec KTR complex
   2 GDP-D-mannose + PAS_chr1-4_0381_OG_M1_M8_GNG_G4 => 2 GDP + PAS_chr1-4_0381_OG_M1_M8_GNG_G4_GOG_G1  (Golgi)

4866. PAS_chr1-4_0381_OG_M1_M8_GNG_G4_GOG_G1 Mature
   PAS_chr1-4_0381_OG_M1_M8_GNG_G4_GOG_G1 => PAS_chr1-4_0381_OG_M1_M8_GNG_G4_GOG_G1_mature  (Golgi)

4867. PAS chr1-4 0381 OG M1 M8 GLNG Golgi N linked glycosylation II sec Mnn2pB complex
   0.4 GDP-D-mannose + PAS_chr1-4_0381_OG_M1_M8_GNG_G3 => 0.4 GDP + PAS_chr1-4_0381_OG_M1_M8_GNG_G4  (Golgi)

4868. PAS chr1-4 0381 OG M1 M8 GLNG Golgi N linked glycosylation II sec Mnn2pC complex
   0.4 GDP-D-mannose + PAS_chr1-4_0381_OG_M1_M8_GNG_G3 => 0.4 GDP + PAS_chr1-4_0381_OG_M1_M8_GNG_G4  (Golgi)

4869. PAS_chr1-4_0394_degradation_misfolding_c
   PAS_chr1-4_0394_misfolding => PAS_chr1-4_0394_subunit  (cytoplasm)

4870. r_PAS_chr1-4_0394_subunit_degradation
   614 H2O + 614 ATP + PAS_chr1-4_0394_subunit => 614 H+ + 614 Phosphate + 11 L-Glutamine + 12 L-Glutamate + 614 ADP + 18 L-Methionine + 29 L-Serine + 50 L-Alanine + 21 L-Aspartate + 55 Glycine + 19 L-Asparagine + 11 L-Arginine + 16 L-Tryptophan + 33 L-Phenylalanine + 14 L-Lysine + 13 L-Tyrosine + 26 L-Threonine + 13 L-Cysteine + 48 L-Leucine + 6 L-Histidine + 41 L-Valine + 20 L-Proline + 18 L-Isoleucine  (cytoplasm)

4871. PAS chr1-4 0394 OG M1 M8 GLNG Golgi N linked glycosylation I sec Och1p complex
   GDP-D-mannose + PAS_chr1-4_0394_OG_M1_M8 => GDP + PAS_chr1-4_0394_OG_M1_M8_GNG_G1  (Golgi)

4872. PAS chr1-4 0394 OG M1 M8 GLNG Golgi N linked glycosylation II sec MPOLI complex
   1.8 GDP-D-mannose + PAS_chr1-4_0394_OG_M1_M8_GNG_G1 => 1.8 GDP + PAS_chr1-4_0394_OG_M1_M8_GNG_G2  (Golgi)

4873. PAS chr1-4 0394 OG M1 M8 GLNG Golgi N linked glycosylation III sec MPoLII complex
   6 GDP-D-mannose + PAS_chr1-4_0394_OG_M1_M8_GNG_G2 => 6 GDP + PAS_chr1-4_0394_OG_M1_M8_GNG_G3  (Golgi)

4874. PAS chr1-4 0394 OG M1 M8 GLNG Golgi N linked glycosylation II sec Mnn2pA complex
   0.2 GDP-D-mannose + PAS_chr1-4_0394_OG_M1_M8_GNG_G3 => 0.2 GDP + PAS_chr1-4_0394_OG_M1_M8_GNG_G4  (Golgi)

4875. PAS chr1-4 0394 OG M1 M8 GNG G4 GLOG Golgi O linked manosylation I sec KTR complex
   4 GDP-D-mannose + PAS_chr1-4_0394_OG_M1_M8_GNG_G4 => 4 GDP + PAS_chr1-4_0394_OG_M1_M8_GNG_G4_GOG_G1  (Golgi)

4876. PAS_chr1-4_0394_OG_M1_M8_GNG_G4_GOG_G1 Mature
   PAS_chr1-4_0394_OG_M1_M8_GNG_G4_GOG_G1 => PAS_chr1-4_0394_OG_M1_M8_GNG_G4_GOG_G1_mature  (Golgi)

4877. PAS chr1-4 0394 OG M1 M8 GLNG Golgi N linked glycosylation II sec Mnn2pB complex
   0.2 GDP-D-mannose + PAS_chr1-4_0394_OG_M1_M8_GNG_G3 => 0.2 GDP + PAS_chr1-4_0394_OG_M1_M8_GNG_G4  (Golgi)

4878. PAS chr1-4 0394 OG M1 M8 GLNG Golgi N linked glycosylation II sec Mnn2pC complex
   0.2 GDP-D-mannose + PAS_chr1-4_0394_OG_M1_M8_GNG_G3 => 0.2 GDP + PAS_chr1-4_0394_OG_M1_M8_GNG_G4  (Golgi)

4879. PAS_chr1-4_0417_degradation_misfolding_c
   PAS_chr1-4_0417_misfolding => PAS_chr1-4_0417_subunit  (cytoplasm)

4880. r_PAS_chr1-4_0417_subunit_degradation
   713 H2O + 713 ATP + PAS_chr1-4_0417_subunit => 713 H+ + 713 Phosphate + 14 L-Glutamine + 33 L-Glutamate + 713 ADP + 11 L-Methionine + 39 L-Serine + 32 L-Alanine + 36 L-Aspartate + 30 Glycine + 22 L-Asparagine + 23 L-Arginine + 10 L-Tryptophan + 33 L-Phenylalanine + 48 L-Lysine + 22 L-Tyrosine + 26 L-Threonine + 3 L-Cysteine + 49 L-Leucine + 9 L-Histidine + 40 L-Valine + 25 L-Proline + 45 L-Isoleucine  (cytoplasm)

4881. PAS chr1-4 0417 M8 GLNG Golgi N linked glycosylation I sec Och1p complex
   GDP-D-mannose + PAS_chr1-4_0417_M8 => GDP + PAS_chr1-4_0417_M8_GNG_G1  (Golgi)

4882. PAS chr1-4 0417 M8 GLNG Golgi N linked glycosylation II sec MPOLI complex
   1.8 GDP-D-mannose + PAS_chr1-4_0417_M8_GNG_G1 => 1.8 GDP + PAS_chr1-4_0417_M8_GNG_G2  (Golgi)

4883. PAS chr1-4 0417 M8 GLNG Golgi N linked glycosylation III sec MPoLII complex
   6 GDP-D-mannose + PAS_chr1-4_0417_M8_GNG_G2 => 6 GDP + PAS_chr1-4_0417_M8_GNG_G3  (Golgi)

4884. PAS chr1-4 0417 M8 GLNG Golgi N linked glycosylation II sec Mnn2pA complex
   0.2 GDP-D-mannose + PAS_chr1-4_0417_M8_GNG_G3 => 0.2 GDP + PAS_chr1-4_0417_M8_GNG_G4  (Golgi)

4885. PAS_chr1-4_0417_M8_GNG_G4 Mature
   PAS_chr1-4_0417_M8_GNG_G4 => PAS_chr1-4_0417_M8_GNG_G4_mature  (Golgi)

4886. PAS chr1-4 0417 M8 GLNG Golgi N linked glycosylation II sec Mnn2pB complex
   0.2 GDP-D-mannose + PAS_chr1-4_0417_M8_GNG_G3 => 0.2 GDP + PAS_chr1-4_0417_M8_GNG_G4  (Golgi)

4887. PAS chr1-4 0417 M8 GLNG Golgi N linked glycosylation II sec Mnn2pC complex
   0.2 GDP-D-mannose + PAS_chr1-4_0417_M8_GNG_G3 => 0.2 GDP + PAS_chr1-4_0417_M8_GNG_G4  (Golgi)

4888. PAS_chr1-4_0420 folding into m
   PAS_chr1-4_0420_peptide => PAS_chr1-4_0420_folding  (mitochondrion)

4889. PAS_chr1-4_0420 Misfolding
   PAS_chr1-4_0420_folding => PAS_chr1-4_0420_misfolding  (mitochondrion)

4890. PAS_chr1-4_0420 Misfolding
   PAS_chr1-4_0420_misfolding => PAS_chr1-4_0420_subunit  (mitochondrion)

4891. PAS_chr1-4_0421 folding into n
   PAS_chr1-4_0421_peptide => PAS_chr1-4_0421_folding  (nucleus)

4892. PAS_chr1-4_0421 Misfolding
   PAS_chr1-4_0421_folding => PAS_chr1-4_0421_misfolding  (nucleus)

4893. PAS_chr1-4_0421 Misfolding
   PAS_chr1-4_0421_misfolding => PAS_chr1-4_0421_subunit  (nucleus)

4894. PAS_chr1-4_0423 folding into m
   PAS_chr1-4_0423_peptide => PAS_chr1-4_0423_folding  (mitochondrion)

4895. PAS_chr1-4_0423 Misfolding
   PAS_chr1-4_0423_folding => PAS_chr1-4_0423_misfolding  (mitochondrion)

4896. PAS_chr1-4_0423 Misfolding
   PAS_chr1-4_0423_misfolding => PAS_chr1-4_0423_subunit  (mitochondrion)

4897. PAS_chr1-4_0425 folding into m
   PAS_chr1-4_0425_peptide => PAS_chr1-4_0425_folding  (mitochondrion)

4898. PAS_chr1-4_0425 Misfolding
   PAS_chr1-4_0425_folding => PAS_chr1-4_0425_misfolding  (mitochondrion)

4899. PAS_chr1-4_0425 Misfolding
   PAS_chr1-4_0425_misfolding => PAS_chr1-4_0425_subunit  (mitochondrion)

4900. PAS_chr1-4_0426_degradation_misfolding_c
   PAS_chr1-4_0426_misfolding => PAS_chr1-4_0426_subunit  (cytoplasm)

4901. r_PAS_chr1-4_0426_subunit_degradation
   378 H2O + 378 ATP + PAS_chr1-4_0426_subunit => 378 H+ + 378 Phosphate + 11 L-Glutamine + 18 L-Glutamate + 378 ADP + 3 L-Methionine + 29 L-Serine + 28 L-Alanine + 31 L-Aspartate + 23 Glycine + 13 L-Asparagine + 7 L-Arginine + 8 L-Tryptophan + 15 L-Phenylalanine + 12 L-Lysine + 12 L-Tyrosine + 12 L-Threonine + 4 L-Cysteine + 24 L-Leucine + L-Histidine + 19 L-Valine + 9 L-Proline + 13 L-Isoleucine  (cytoplasm)

4902. PAS chr1-4 0426 M8 GLNG Golgi N linked glycosylation I sec Och1p complex
   GDP-D-mannose + PAS_chr1-4_0426_M8 => GDP + PAS_chr1-4_0426_M8_GNG_G1  (Golgi)

4903. PAS chr1-4 0426 M8 GLNG Golgi N linked glycosylation II sec MPOLI complex
   1.8 GDP-D-mannose + PAS_chr1-4_0426_M8_GNG_G1 => 1.8 GDP + PAS_chr1-4_0426_M8_GNG_G2  (Golgi)

4904. PAS chr1-4 0426 M8 GLNG Golgi N linked glycosylation III sec MPoLII complex
   6 GDP-D-mannose + PAS_chr1-4_0426_M8_GNG_G2 => 6 GDP + PAS_chr1-4_0426_M8_GNG_G3  (Golgi)

4905. PAS chr1-4 0426 M8 GLNG Golgi N linked glycosylation II sec Mnn2pA complex
   0.2 GDP-D-mannose + PAS_chr1-4_0426_M8_GNG_G3 => 0.2 GDP + PAS_chr1-4_0426_M8_GNG_G4  (Golgi)

4906. PAS_chr1-4_0426_M8_GNG_G4 Mature
   PAS_chr1-4_0426_M8_GNG_G4 => PAS_chr1-4_0426_M8_GNG_G4_mature  (Golgi)

4907. PAS chr1-4 0426 M8 GLNG Golgi N linked glycosylation II sec Mnn2pB complex
   0.2 GDP-D-mannose + PAS_chr1-4_0426_M8_GNG_G3 => 0.2 GDP + PAS_chr1-4_0426_M8_GNG_G4  (Golgi)

4908. PAS chr1-4 0426 M8 GLNG Golgi N linked glycosylation II sec Mnn2pC complex
   0.2 GDP-D-mannose + PAS_chr1-4_0426_M8_GNG_G3 => 0.2 GDP + PAS_chr1-4_0426_M8_GNG_G4  (Golgi)

4909. PAS_chr1-4_0441_degradation_misfolding_c
   PAS_chr1-4_0441_misfolding => PAS_chr1-4_0441_subunit  (cytoplasm)

4910. r_PAS_chr1-4_0441_subunit_degradation
   900 H2O + 900 ATP + PAS_chr1-4_0441_subunit => 900 H+ + 900 Phosphate + 24 L-Glutamine + 42 L-Glutamate + 900 ADP + 15 L-Methionine + 48 L-Serine + 41 L-Alanine + 47 L-Aspartate + 47 Glycine + 38 L-Asparagine + 26 L-Arginine + 11 L-Tryptophan + 36 L-Phenylalanine + 41 L-Lysine + 31 L-Tyrosine + 41 L-Threonine + 12 L-Cysteine + 47 L-Leucine + 27 L-Histidine + 42 L-Valine + 38 L-Proline + 40 L-Isoleucine  (cytoplasm)

4911. PAS chr1-4 0441 M8 GLNG Golgi N linked glycosylation I sec Och1p complex
   2 GDP-D-mannose + PAS_chr1-4_0441_M8 => 2 GDP + PAS_chr1-4_0441_M8_GNG_G1  (Golgi)

4912. PAS chr1-4 0441 M8 GLNG Golgi N linked glycosylation II sec MPOLI complex
   3.6 GDP-D-mannose + PAS_chr1-4_0441_M8_GNG_G1 => 3.6 GDP + PAS_chr1-4_0441_M8_GNG_G2  (Golgi)

4913. PAS chr1-4 0441 M8 GLNG Golgi N linked glycosylation III sec MPoLII complex
   12 GDP-D-mannose + PAS_chr1-4_0441_M8_GNG_G2 => 12 GDP + PAS_chr1-4_0441_M8_GNG_G3  (Golgi)

4914. PAS chr1-4 0441 M8 GLNG Golgi N linked glycosylation II sec Mnn2pA complex
   0.4 GDP-D-mannose + PAS_chr1-4_0441_M8_GNG_G3 => 0.4 GDP + PAS_chr1-4_0441_M8_GNG_G4  (Golgi)

4915. PAS_chr1-4_0441_M8_GNG_G4 Mature
   PAS_chr1-4_0441_M8_GNG_G4 => PAS_chr1-4_0441_M8_GNG_G4_mature  (Golgi)

4916. PAS chr1-4 0441 M8 GLNG Golgi N linked glycosylation II sec Mnn2pB complex
   0.4 GDP-D-mannose + PAS_chr1-4_0441_M8_GNG_G3 => 0.4 GDP + PAS_chr1-4_0441_M8_GNG_G4  (Golgi)

4917. PAS chr1-4 0441 M8 GLNG Golgi N linked glycosylation II sec Mnn2pC complex
   0.4 GDP-D-mannose + PAS_chr1-4_0441_M8_GNG_G3 => 0.4 GDP + PAS_chr1-4_0441_M8_GNG_G4  (Golgi)

4918. PAS_chr1-4_0445 folding into m
   PAS_chr1-4_0445_peptide => PAS_chr1-4_0445_folding  (mitochondrion)

4919. PAS_chr1-4_0445 Misfolding
   PAS_chr1-4_0445_folding => PAS_chr1-4_0445_misfolding  (mitochondrion)

4920. PAS_chr1-4_0445 Misfolding
   PAS_chr1-4_0445_misfolding => PAS_chr1-4_0445_subunit  (mitochondrion)

4921. PAS chr1-4 0448 ERAD misfold sec Kar2p complex
   5 ATP + 5 H2O + PAS_chr1-4_0448 => 5 ADP + 5 Phosphate + 5 H+ + PAS_chr1-4_0448_misf  (endoplasmic reticulum)

4922. PAS_chr1-4_0448_ERAD2B
   PAS_chr1-4_0448_misf => PAS_chr1-4_0448_misf_G1  (endoplasmic reticulum)

4923. PAS_chr1-4_0448_ER no real function3
   PAS_chr1-4_0448_misf_G1 => PAS_chr1-4_0448_misf_G2  (endoplasmic reticulum)

4924. PAS_chr1-4_0448_ER no real function4
   PAS_chr1-4_0448_misf_G2 => PAS_chr1-4_0448_misf_G3  (endoplasmic reticulum)

4925. PAS chr1-4 0448 GPImisfoldII
   PAS_chr1-4_0448_misf_G3 => PAS_chr1-4_0448_misf_G4  (endoplasmic reticulum)

4926. PAS_chr1-4_0448_Survaliancecplx formation of misfoled protein_Yos9p_Hrd3p_Hrd1p_Usa1p_Der1p
   PAS_chr1-4_0448_misf_G4 => PAS_chr1-4_0448_misf_G5  (endoplasmic reticulum)

4927. PAS_chr1-4_0448_cycle_accumulation
   PAS_chr1-4_0448_misf => PAS_chr1-4_0448_misf2  (endoplasmic reticulum)

4928. PAS chr1-4 0448 cycle accumulation sec acc kar2p complex
   50 ATP + 50 H2O + PAS_chr1-4_0448_misf2 => 50 ADP + 50 Phosphate + 50 H+ + PAS_chr1-4_0448_misfolding_acc  (endoplasmic reticulum)

4929. PAS chr1-4 0448 ERAD sec Dsk2p Rad23p Uba1p complex
   PAS_chr1-4_0448_misf_G6 => PAS_chr1-4_0448_misfolding  (cytoplasm)

4930. PAS_chr1-4_0448_degradation_misfolding_c
   PAS_chr1-4_0448_misfolding => PAS_chr1-4_0448_subunit  (cytoplasm)

4931. r_PAS_chr1-4_0448_subunit_degradation
   223 H2O + 223 ATP + PAS_chr1-4_0448_subunit => 223 H+ + 223 Phosphate + 9 L-Glutamine + 11 L-Glutamate + 223 ADP + L-Methionine + 10 L-Serine + 6 L-Alanine + 12 L-Aspartate + 11 Glycine + 12 L-Asparagine + 6 L-Arginine + 8 L-Phenylalanine + 18 L-Lysine + 5 L-Tyrosine + 10 L-Threonine + L-Cysteine + 23 L-Leucine + 2 L-Histidine + 13 L-Valine + 3 L-Proline + 12 L-Isoleucine  (cytoplasm)

4932. PAS_chr1-4_0448_s_COPII_normal_ERGL1A_sec_Sec12p_Sar1p_Sec23p_Sec24p_Erv29p_Bet1p_Bos1p_complex Pre budding complex forming for soluble proteins
   H2O + GTP + PAS_chr1-4_0448 => Phosphate + H+ + GDP + PAS_chr1-4_0448_COP_coated  (endoplasmic reticulum)

4933. PAS_chr1-4_0448_s_COPII_normal_ERGL1A_sec_Sec12p_Sar1p_Shl23p_Lst1p_Erv29p_Bet1p_Bos1p_complex Pre budding complex forming for soluble proteins
   H2O + GTP + PAS_chr1-4_0448 => Phosphate + H+ + GDP + PAS_chr1-4_0448_COP_coated  (endoplasmic reticulum)

4934. PAS_chr1-4_0448 Mature
   PAS_chr1-4_0448 => PAS_chr1-4_0448_mature  (Golgi)

4935. PAS_chr1-4_0448_mature_GLER3_final demand
   PAS_chr1-4_0448_mature => PAS_chr1-4_0448_folding  (endoplasmic reticulum)

4936. PAS_chr1-4_0458 folding into m
   PAS_chr1-4_0458_peptide => PAS_chr1-4_0458_folding  (mitochondrion)

4937. PAS_chr1-4_0458 Misfolding
   PAS_chr1-4_0458_folding => PAS_chr1-4_0458_misfolding  (mitochondrion)

4938. PAS_chr1-4_0458 Misfolding
   PAS_chr1-4_0458_misfolding => PAS_chr1-4_0458_subunit  (mitochondrion)

4939. PAS_chr1-4_0459 folding into p
   PAS_chr1-4_0459_peptide => PAS_chr1-4_0459_folding  (peroxisome)

4940. PAS_chr1-4_0459 Misfolding
   PAS_chr1-4_0459_folding => PAS_chr1-4_0459_misfolding  (peroxisome)

4941. PAS_chr1-4_0459 Misfolding
   PAS_chr1-4_0459_misfolding => PAS_chr1-4_0459_subunit  (peroxisome)

4942. PAS_chr1-4_0465 folding into m
   PAS_chr1-4_0465_peptide => PAS_chr1-4_0465_folding  (mitochondrion)

4943. PAS_chr1-4_0465 Misfolding
   PAS_chr1-4_0465_folding => PAS_chr1-4_0465_misfolding  (mitochondrion)

4944. PAS_chr1-4_0465 Misfolding
   PAS_chr1-4_0465_misfolding => PAS_chr1-4_0465_subunit  (mitochondrion)

4945. PAS_chr1-4_0468 folding into m
   PAS_chr1-4_0468_peptide => PAS_chr1-4_0468_folding  (mitochondrion)

4946. PAS_chr1-4_0468 Misfolding
   PAS_chr1-4_0468_folding => PAS_chr1-4_0468_misfolding  (mitochondrion)

4947. PAS_chr1-4_0468 Misfolding
   PAS_chr1-4_0468_misfolding => PAS_chr1-4_0468_subunit  (mitochondrion)

4948. PAS chr1-4 0470 ERAD misfold sec Kar2p complex
   16 ATP + 16 H2O + PAS_chr1-4_0470 => 16 ADP + 16 Phosphate + 16 H+ + PAS_chr1-4_0470_misf  (endoplasmic reticulum)

4949. PAS_chr1-4_0470_ERAD2B
   PAS_chr1-4_0470_misf => PAS_chr1-4_0470_misf_G1  (endoplasmic reticulum)

4950. PAS_chr1-4_0470_ER no real function3
   PAS_chr1-4_0470_misf_G1 => PAS_chr1-4_0470_misf_G2  (endoplasmic reticulum)

4951. PAS_chr1-4_0470_ER no real function4
   PAS_chr1-4_0470_misf_G2 => PAS_chr1-4_0470_misf_G3  (endoplasmic reticulum)

4952. PAS chr1-4 0470 GPImisfoldII
   PAS_chr1-4_0470_misf_G3 => PAS_chr1-4_0470_misf_G4  (endoplasmic reticulum)

4953. PAS chr1-4 0470 sec Ubc6p Ubc7p Hrd1p Hrd3p Der1p complex
   PAS_chr1-4_0470_misf_G4 => PAS_chr1-4_0470_misf_G5  (endoplasmic reticulum)

4954. PAS_chr1-4_0470_ERADM2_sec_Ubc6p_Ubc7p_Doa10p_complex
   PAS_chr1-4_0470_misf_G4 => PAS_chr1-4_0470_misf_G5  (endoplasmic reticulum)

4955. PAS_chr1-4_0470_cycle_accumulation
   PAS_chr1-4_0470_misf => PAS_chr1-4_0470_misf2  (endoplasmic reticulum)

4956. PAS chr1-4 0470 cycle accumulation sec acc kar2p complex
   160 ATP + 160 H2O + PAS_chr1-4_0470_misf2 => 160 ADP + 160 Phosphate + 160 H+ + PAS_chr1-4_0470_misfolding_acc  (endoplasmic reticulum)

4957. PAS chr1-4 0470 ERAD sec Dsk2p Rad23p Uba1p complex
   PAS_chr1-4_0470_misf_G6 => PAS_chr1-4_0470_misfolding  (cytoplasm)

4958. PAS_chr1-4_0470_degradation_misfolding_c
   PAS_chr1-4_0470_misfolding => PAS_chr1-4_0470_subunit  (cytoplasm)

4959. r_PAS_chr1-4_0470_subunit_degradation
   781 H2O + 781 ATP + PAS_chr1-4_0470_subunit => 781 H+ + 781 Phosphate + 20 L-Glutamine + 22 L-Glutamate + 781 ADP + 12 L-Methionine + 56 L-Serine + 22 L-Alanine + 24 L-Aspartate + 21 Glycine + 30 L-Asparagine + 18 L-Arginine + 12 L-Tryptophan + 36 L-Phenylalanine + 40 L-Lysine + 32 L-Tyrosine + 34 L-Threonine + 5 L-Cysteine + 95 L-Leucine + 12 L-Histidine + 38 L-Valine + 18 L-Proline + 55 L-Isoleucine  (cytoplasm)

4960. PAS_chr1-4_0470_COPII_TransM_ERGL1B_sec_Sec12p_Sar1p_Sec23p_Sec24p_Bet1p_Bos1p_complex Pre budding complex forming for soluble proteins
   H2O + GTP + PAS_chr1-4_0470 => Phosphate + H+ + GDP + PAS_chr1-4_0470_COP_coated  (endoplasmic reticulum)

4961. PAS_chr1-4_0470_COPII_TransM_ERGL1B_sec_Sec12p_Sar1p_Shl23p_Lst1p_Bet1p_Bos1p_complex Pre budding complex forming for soluble proteins
   H2O + GTP + PAS_chr1-4_0470 => Phosphate + H+ + GDP + PAS_chr1-4_0470_COP_coated  (endoplasmic reticulum)

4962. PAS_chr1-4_0470 Mature
   PAS_chr1-4_0470 => PAS_chr1-4_0470_mature  (Golgi)

4963. PAS chr1-4 0475 ERAD misfold sec Kar2p complex
   12 ATP + 12 H2O + PAS_chr1-4_0475 => 12 ADP + 12 Phosphate + 12 H+ + PAS_chr1-4_0475_misf  (endoplasmic reticulum)

4964. PAS_chr1-4_0475_ERAD2B
   PAS_chr1-4_0475_misf => PAS_chr1-4_0475_misf_G1  (endoplasmic reticulum)

4965. PAS_chr1-4_0475_ER no real function3
   PAS_chr1-4_0475_misf_G1 => PAS_chr1-4_0475_misf_G2  (endoplasmic reticulum)

4966. PAS_chr1-4_0475_ER no real function4
   PAS_chr1-4_0475_misf_G2 => PAS_chr1-4_0475_misf_G3  (endoplasmic reticulum)

4967. PAS chr1-4 0475 GPImisfoldII
   PAS_chr1-4_0475_misf_G3 => PAS_chr1-4_0475_misf_G4  (endoplasmic reticulum)

4968. PAS chr1-4 0475 sec Ubc6p Ubc7p Hrd1p Hrd3p Der1p complex
   PAS_chr1-4_0475_misf_G4 => PAS_chr1-4_0475_misf_G5  (endoplasmic reticulum)

4969. PAS_chr1-4_0475_ERADM2_sec_Ubc6p_Ubc7p_Doa10p_complex
   PAS_chr1-4_0475_misf_G4 => PAS_chr1-4_0475_misf_G5  (endoplasmic reticulum)

4970. PAS_chr1-4_0475_cycle_accumulation
   PAS_chr1-4_0475_misf => PAS_chr1-4_0475_misf2  (endoplasmic reticulum)

4971. PAS chr1-4 0475 cycle accumulation sec acc kar2p complex
   120 ATP + 120 H2O + PAS_chr1-4_0475_misf2 => 120 ADP + 120 Phosphate + 120 H+ + PAS_chr1-4_0475_misfolding_acc  (endoplasmic reticulum)

4972. PAS chr1-4 0475 ERAD sec Dsk2p Rad23p Uba1p complex
   PAS_chr1-4_0475_misf_G6 => PAS_chr1-4_0475_misfolding  (cytoplasm)

4973. PAS_chr1-4_0475_degradation_misfolding_c
   PAS_chr1-4_0475_misfolding => PAS_chr1-4_0475_subunit  (cytoplasm)

4974. r_PAS_chr1-4_0475_subunit_degradation
   614 H2O + 614 ATP + PAS_chr1-4_0475_subunit => 614 H+ + 614 Phosphate + 19 L-Glutamine + 20 L-Glutamate + 614 ADP + 4 L-Methionine + 29 L-Serine + 26 L-Alanine + 17 L-Aspartate + 17 Glycine + 22 L-Asparagine + 21 L-Arginine + 12 L-Tryptophan + 44 L-Phenylalanine + 18 L-Lysine + 27 L-Tyrosine + 37 L-Threonine + 3 L-Cysteine + 52 L-Leucine + 7 L-Histidine + 31 L-Valine + 22 L-Proline + 46 L-Isoleucine  (cytoplasm)

4975. PAS_chr1-4_0475_COPII_TransM_ERGL1B_sec_Sec12p_Sar1p_Sec23p_Sec24p_Bet1p_Bos1p_complex Pre budding complex forming for soluble proteins
   H2O + GTP + PAS_chr1-4_0475 => Phosphate + H+ + GDP + PAS_chr1-4_0475_COP_coated  (endoplasmic reticulum)

4976. PAS_chr1-4_0475_COPII_TransM_ERGL1B_sec_Sec12p_Sar1p_Shl23p_Lst1p_Bet1p_Bos1p_complex Pre budding complex forming for soluble proteins
   H2O + GTP + PAS_chr1-4_0475 => Phosphate + H+ + GDP + PAS_chr1-4_0475_COP_coated  (endoplasmic reticulum)

4977. PAS_chr1-4_0475 Mature
   PAS_chr1-4_0475 => PAS_chr1-4_0475_mature  (Golgi)

4978. PAS chr1-4 0479 ERAD misfold sec Kar2p complex
   14 ATP + 14 H2O + PAS_chr1-4_0479 => 14 ADP + 14 Phosphate + 14 H+ + PAS_chr1-4_0479_misf  (endoplasmic reticulum)

4979. PAS_chr1-4_0479_ERAD2B
   PAS_chr1-4_0479_misf => PAS_chr1-4_0479_misf_G1  (endoplasmic reticulum)

4980. PAS_chr1-4_0479_ER no real function3
   PAS_chr1-4_0479_misf_G1 => PAS_chr1-4_0479_misf_G2  (endoplasmic reticulum)

4981. PAS_chr1-4_0479_ER no real function4
   PAS_chr1-4_0479_misf_G2 => PAS_chr1-4_0479_misf_G3  (endoplasmic reticulum)

4982. PAS chr1-4 0479 GPImisfoldII
   PAS_chr1-4_0479_misf_G3 => PAS_chr1-4_0479_misf_G4  (endoplasmic reticulum)

4983. PAS_chr1-4_0479_Survaliancecplx formation of misfoled protein_Yos9p_Hrd3p_Hrd1p_Usa1p_Der1p
   PAS_chr1-4_0479_misf_G4 => PAS_chr1-4_0479_misf_G5  (endoplasmic reticulum)

4984. PAS_chr1-4_0479_cycle_accumulation
   PAS_chr1-4_0479_misf => PAS_chr1-4_0479_misf2  (endoplasmic reticulum)

4985. PAS chr1-4 0479 cycle accumulation sec acc kar2p complex
   140 ATP + 140 H2O + PAS_chr1-4_0479_misf2 => 140 ADP + 140 Phosphate + 140 H+ + PAS_chr1-4_0479_misfolding_acc  (endoplasmic reticulum)

4986. PAS chr1-4 0479 ERAD sec Dsk2p Rad23p Uba1p complex
   PAS_chr1-4_0479_misf_G6 => PAS_chr1-4_0479_misfolding  (cytoplasm)

4987. PAS_chr1-4_0479_degradation_misfolding_c
   PAS_chr1-4_0479_misfolding => PAS_chr1-4_0479_subunit  (cytoplasm)

4988. r_PAS_chr1-4_0479_subunit_degradation
   748 H2O + 748 ATP + PAS_chr1-4_0479_subunit => 748 H+ + 748 Phosphate + 12 L-Glutamine + 23 L-Glutamate + 748 ADP + 17 L-Methionine + 48 L-Serine + 57 L-Alanine + 16 L-Aspartate + 47 Glycine + 15 L-Asparagine + 23 L-Arginine + 13 L-Tryptophan + 38 L-Phenylalanine + 23 L-Lysine + 21 L-Tyrosine + 28 L-Threonine + 10 L-Cysteine + 64 L-Leucine + 8 L-Histidine + 49 L-Valine + 23 L-Proline + 42 L-Isoleucine  (cytoplasm)

4989. PAS_chr1-4_0479_COPII_TransM_ERGL1B_sec_Sec12p_Sar1p_Sec23p_Sec24p_Bet1p_Bos1p_complex Pre budding complex forming for soluble proteins
   H2O + GTP + PAS_chr1-4_0479 => Phosphate + H+ + GDP + PAS_chr1-4_0479_COP_coated  (endoplasmic reticulum)

4990. PAS_chr1-4_0479_COPII_TransM_ERGL1B_sec_Sec12p_Sar1p_Shl23p_Lst1p_Bet1p_Bos1p_complex Pre budding complex forming for soluble proteins
   H2O + GTP + PAS_chr1-4_0479 => Phosphate + H+ + GDP + PAS_chr1-4_0479_COP_coated  (endoplasmic reticulum)

4991. PAS_chr1-4_0479 Mature
   PAS_chr1-4_0479 => PAS_chr1-4_0479_mature  (Golgi)

4992. PAS_chr1-4_0487 folding into m
   PAS_chr1-4_0487_peptide => PAS_chr1-4_0487_folding  (mitochondrion)

4993. PAS_chr1-4_0487 Misfolding
   PAS_chr1-4_0487_folding => PAS_chr1-4_0487_misfolding  (mitochondrion)

4994. PAS_chr1-4_0487 Misfolding
   PAS_chr1-4_0487_misfolding => PAS_chr1-4_0487_subunit  (mitochondrion)

4995. PAS_chr1-4_0514 folding into m
   PAS_chr1-4_0514_peptide => PAS_chr1-4_0514_folding  (mitochondrion)

4996. PAS_chr1-4_0514 Misfolding
   PAS_chr1-4_0514_folding => PAS_chr1-4_0514_misfolding  (mitochondrion)

4997. PAS_chr1-4_0514 Misfolding
   PAS_chr1-4_0514_misfolding => PAS_chr1-4_0514_subunit  (mitochondrion)

4998. PAS_chr1-4_0538 folding into p
   PAS_chr1-4_0538_peptide => PAS_chr1-4_0538_folding  (peroxisome)

4999. PAS_chr1-4_0538 Misfolding
   PAS_chr1-4_0538_folding => PAS_chr1-4_0538_misfolding  (peroxisome)

5000. PAS_chr1-4_0538 Misfolding
   PAS_chr1-4_0538_misfolding => PAS_chr1-4_0538_subunit  (peroxisome)

5001. PAS_chr1-4_0558 folding into m
   PAS_chr1-4_0558_peptide => PAS_chr1-4_0558_folding  (mitochondrion)

5002. PAS_chr1-4_0558 Misfolding
   PAS_chr1-4_0558_folding => PAS_chr1-4_0558_misfolding  (mitochondrion)

5003. PAS_chr1-4_0558 Misfolding
   PAS_chr1-4_0558_misfolding => PAS_chr1-4_0558_subunit  (mitochondrion)

5004. PAS_chr1-4_0570 folding into vm
   PAS_chr1-4_0570_peptide => PAS_chr1-4_0570_folding  (vacuolar membrane)

5005. PAS_chr1-4_0570 Misfolding
   PAS_chr1-4_0570_folding => PAS_chr1-4_0570_misfolding  (vacuolar membrane)

5006. PAS_chr1-4_0570 Misfolding
   PAS_chr1-4_0570_misfolding => PAS_chr1-4_0570_subunit  (vacuolar membrane)

5007. PAS_chr1-4_0575 folding into m
   PAS_chr1-4_0575_peptide => PAS_chr1-4_0575_folding  (mitochondrion)

5008. PAS_chr1-4_0575 Misfolding
   PAS_chr1-4_0575_folding => PAS_chr1-4_0575_misfolding  (mitochondrion)

5009. PAS_chr1-4_0575 Misfolding
   PAS_chr1-4_0575_misfolding => PAS_chr1-4_0575_subunit  (mitochondrion)

5010. PAS_chr1-4_0593 folding into m
   PAS_chr1-4_0593_peptide => PAS_chr1-4_0593_folding  (mitochondrion)

5011. PAS_chr1-4_0593 Misfolding
   PAS_chr1-4_0593_folding => PAS_chr1-4_0593_misfolding  (mitochondrion)

5012. PAS_chr1-4_0593 Misfolding
   PAS_chr1-4_0593_misfolding => PAS_chr1-4_0593_subunit  (mitochondrion)

5013. PAS_chr1-4_0601_degradation_misfolding_c
   PAS_chr1-4_0601_misfolding => PAS_chr1-4_0601_subunit  (cytoplasm)

5014. r_PAS_chr1-4_0601_subunit_degradation
   729 H2O + 729 ATP + PAS_chr1-4_0601_subunit => 729 H+ + 729 Phosphate + 11 L-Glutamine + 25 L-Glutamate + 729 ADP + 13 L-Methionine + 39 L-Serine + 48 L-Alanine + 19 L-Aspartate + 41 Glycine + 26 L-Asparagine + 18 L-Arginine + 24 L-Tryptophan + 39 L-Phenylalanine + 20 L-Lysine + 25 L-Tyrosine + 39 L-Threonine + 3 L-Cysteine + 47 L-Leucine + 5 L-Histidine + 41 L-Valine + 24 L-Proline + 55 L-Isoleucine  (cytoplasm)

5015. PAS chr1-4 0601 M8 GLNG Golgi N linked glycosylation I sec Och1p complex
   GDP-D-mannose + PAS_chr1-4_0601_M8 => GDP + PAS_chr1-4_0601_M8_GNG_G1  (Golgi)

5016. PAS chr1-4 0601 M8 GLNG Golgi N linked glycosylation II sec MPOLI complex
   1.8 GDP-D-mannose + PAS_chr1-4_0601_M8_GNG_G1 => 1.8 GDP + PAS_chr1-4_0601_M8_GNG_G2  (Golgi)

5017. PAS chr1-4 0601 M8 GLNG Golgi N linked glycosylation III sec MPoLII complex
   6 GDP-D-mannose + PAS_chr1-4_0601_M8_GNG_G2 => 6 GDP + PAS_chr1-4_0601_M8_GNG_G3  (Golgi)

5018. PAS chr1-4 0601 M8 GLNG Golgi N linked glycosylation II sec Mnn2pA complex
   0.2 GDP-D-mannose + PAS_chr1-4_0601_M8_GNG_G3 => 0.2 GDP + PAS_chr1-4_0601_M8_GNG_G4  (Golgi)

5019. PAS_chr1-4_0601_M8_GNG_G4 Mature
   PAS_chr1-4_0601_M8_GNG_G4 => PAS_chr1-4_0601_M8_GNG_G4_mature  (Golgi)

5020. PAS chr1-4 0601 M8 GLNG Golgi N linked glycosylation II sec Mnn2pB complex
   0.2 GDP-D-mannose + PAS_chr1-4_0601_M8_GNG_G3 => 0.2 GDP + PAS_chr1-4_0601_M8_GNG_G4  (Golgi)

5021. PAS chr1-4 0601 M8 GLNG Golgi N linked glycosylation II sec Mnn2pC complex
   0.2 GDP-D-mannose + PAS_chr1-4_0601_M8_GNG_G3 => 0.2 GDP + PAS_chr1-4_0601_M8_GNG_G4  (Golgi)

5022. PAS_chr1-4_0615 folding into m
   PAS_chr1-4_0615_peptide => PAS_chr1-4_0615_folding  (mitochondrion)

5023. PAS_chr1-4_0615 Misfolding
   PAS_chr1-4_0615_folding => PAS_chr1-4_0615_misfolding  (mitochondrion)

5024. PAS_chr1-4_0615 Misfolding
   PAS_chr1-4_0615_misfolding => PAS_chr1-4_0615_subunit  (mitochondrion)

5025. PAS_chr1-4_0617_degradation_misfolding_c
   PAS_chr1-4_0617_misfolding => PAS_chr1-4_0617_subunit  (cytoplasm)

5026. r_PAS_chr1-4_0617_subunit_degradation
   761 H2O + 761 ATP + PAS_chr1-4_0617_subunit => 761 H+ + 761 Phosphate + 26 L-Glutamine + 23 L-Glutamate + 761 ADP + 6 L-Methionine + 56 L-Serine + 25 L-Alanine + 35 L-Aspartate + 45 Glycine + 34 L-Asparagine + 29 L-Arginine + 8 L-Tryptophan + 33 L-Phenylalanine + 33 L-Lysine + 34 L-Tyrosine + 32 L-Threonine + 6 L-Cysteine + 64 L-Leucine + 11 L-Histidine + 40 L-Valine + 19 L-Proline + 28 L-Isoleucine  (cytoplasm)

5027. PAS chr1-4 0617 M8 GLNG Golgi N linked glycosylation I sec Och1p complex
   GDP-D-mannose + PAS_chr1-4_0617_M8 => GDP + PAS_chr1-4_0617_M8_GNG_G1  (Golgi)

5028. PAS chr1-4 0617 M8 GLNG Golgi N linked glycosylation II sec MPOLI complex
   1.8 GDP-D-mannose + PAS_chr1-4_0617_M8_GNG_G1 => 1.8 GDP + PAS_chr1-4_0617_M8_GNG_G2  (Golgi)

5029. PAS chr1-4 0617 M8 GLNG Golgi N linked glycosylation III sec MPoLII complex
   6 GDP-D-mannose + PAS_chr1-4_0617_M8_GNG_G2 => 6 GDP + PAS_chr1-4_0617_M8_GNG_G3  (Golgi)

5030. PAS chr1-4 0617 M8 GLNG Golgi N linked glycosylation II sec Mnn2pA complex
   0.2 GDP-D-mannose + PAS_chr1-4_0617_M8_GNG_G3 => 0.2 GDP + PAS_chr1-4_0617_M8_GNG_G4  (Golgi)

5031. PAS_chr1-4_0617_M8_GNG_G4 Mature
   PAS_chr1-4_0617_M8_GNG_G4 => PAS_chr1-4_0617_M8_GNG_G4_mature  (Golgi)

5032. PAS chr1-4 0617 M8 GLNG Golgi N linked glycosylation II sec Mnn2pB complex
   0.2 GDP-D-mannose + PAS_chr1-4_0617_M8_GNG_G3 => 0.2 GDP + PAS_chr1-4_0617_M8_GNG_G4  (Golgi)

5033. PAS chr1-4 0617 M8 GLNG Golgi N linked glycosylation II sec Mnn2pC complex
   0.2 GDP-D-mannose + PAS_chr1-4_0617_M8_GNG_G3 => 0.2 GDP + PAS_chr1-4_0617_M8_GNG_G4  (Golgi)

5034. PAS_chr1-4_0619_degradation_misfolding_c
   PAS_chr1-4_0619_misfolding => PAS_chr1-4_0619_subunit  (cytoplasm)

5035. r_PAS_chr1-4_0619_subunit_degradation
   1972 H2O + 1972 ATP + PAS_chr1-4_0619_subunit => 1972 H+ + 1972 Phosphate + 54 L-Glutamine + 75 L-Glutamate + 1972 ADP + 32 L-Methionine + 146 L-Serine + 92 L-Alanine + 60 L-Aspartate + 90 Glycine + 73 L-Asparagine + 59 L-Arginine + 22 L-Tryptophan + 81 L-Phenylalanine + 89 L-Lysine + 50 L-Tyrosine + 95 L-Threonine + 19 L-Cysteine + 174 L-Leucine + 23 L-Histidine + 108 L-Valine + 50 L-Proline + 126 L-Isoleucine  (cytoplasm)

5036. PAS chr1-4 0619 M8 GLNG Golgi N linked glycosylation I sec Och1p complex
   2 GDP-D-mannose + PAS_chr1-4_0619_M8 => 2 GDP + PAS_chr1-4_0619_M8_GNG_G1  (Golgi)

5037. PAS chr1-4 0619 M8 GLNG Golgi N linked glycosylation II sec MPOLI complex
   3.6 GDP-D-mannose + PAS_chr1-4_0619_M8_GNG_G1 => 3.6 GDP + PAS_chr1-4_0619_M8_GNG_G2  (Golgi)

5038. PAS chr1-4 0619 M8 GLNG Golgi N linked glycosylation III sec MPoLII complex
   12 GDP-D-mannose + PAS_chr1-4_0619_M8_GNG_G2 => 12 GDP + PAS_chr1-4_0619_M8_GNG_G3  (Golgi)

5039. PAS chr1-4 0619 M8 GLNG Golgi N linked glycosylation II sec Mnn2pA complex
   0.4 GDP-D-mannose + PAS_chr1-4_0619_M8_GNG_G3 => 0.4 GDP + PAS_chr1-4_0619_M8_GNG_G4  (Golgi)

5040. PAS_chr1-4_0619_M8_GNG_G4 Mature
   PAS_chr1-4_0619_M8_GNG_G4 => PAS_chr1-4_0619_M8_GNG_G4_mature  (Golgi)

5041. PAS chr1-4 0619 M8 GLNG Golgi N linked glycosylation II sec Mnn2pB complex
   0.4 GDP-D-mannose + PAS_chr1-4_0619_M8_GNG_G3 => 0.4 GDP + PAS_chr1-4_0619_M8_GNG_G4  (Golgi)

5042. PAS chr1-4 0619 M8 GLNG Golgi N linked glycosylation II sec Mnn2pC complex
   0.4 GDP-D-mannose + PAS_chr1-4_0619_M8_GNG_G3 => 0.4 GDP + PAS_chr1-4_0619_M8_GNG_G4  (Golgi)

5043. PAS_chr1-4_0632 folding into m
   PAS_chr1-4_0632_peptide => PAS_chr1-4_0632_folding  (mitochondrion)

5044. PAS_chr1-4_0632 Misfolding
   PAS_chr1-4_0632_folding => PAS_chr1-4_0632_misfolding  (mitochondrion)

5045. PAS_chr1-4_0632 Misfolding
   PAS_chr1-4_0632_misfolding => PAS_chr1-4_0632_subunit  (mitochondrion)

5046. PAS_chr1-4_0645 folding into n
   PAS_chr1-4_0645_peptide => PAS_chr1-4_0645_folding  (nucleus)

5047. PAS_chr1-4_0645 Misfolding
   PAS_chr1-4_0645_folding => PAS_chr1-4_0645_misfolding  (nucleus)

5048. PAS_chr1-4_0645 Misfolding
   PAS_chr1-4_0645_misfolding => PAS_chr1-4_0645_subunit  (nucleus)

5049. PAS_chr1-4_0663 folding into p
   PAS_chr1-4_0663_peptide => PAS_chr1-4_0663_folding  (peroxisome)

5050. PAS_chr1-4_0663 Misfolding
   PAS_chr1-4_0663_folding => PAS_chr1-4_0663_misfolding  (peroxisome)

5051. PAS_chr1-4_0663 Misfolding
   PAS_chr1-4_0663_misfolding => PAS_chr1-4_0663_subunit  (peroxisome)

5052. PAS chr1-4 0673 ERAD misfold sec Kar2p complex
   7 ATP + 7 H2O + PAS_chr1-4_0673 => 7 ADP + 7 Phosphate + 7 H+ + PAS_chr1-4_0673_misf  (endoplasmic reticulum)

5053. PAS_chr1-4_0673_ERAD2B
   PAS_chr1-4_0673_misf => PAS_chr1-4_0673_misf_G1  (endoplasmic reticulum)

5054. PAS_chr1-4_0673_ER no real function3
   PAS_chr1-4_0673_misf_G1 => PAS_chr1-4_0673_misf_G2  (endoplasmic reticulum)

5055. PAS_chr1-4_0673_ER no real function4
   PAS_chr1-4_0673_misf_G2 => PAS_chr1-4_0673_misf_G3  (endoplasmic reticulum)

5056. PAS chr1-4 0673 GPImisfoldII
   PAS_chr1-4_0673_misf_G3 => PAS_chr1-4_0673_misf_G4  (endoplasmic reticulum)

5057. PAS chr1-4 0673 sec Ubc6p Ubc7p Hrd1p Hrd3p Der1p complex
   PAS_chr1-4_0673_misf_G4 => PAS_chr1-4_0673_misf_G5  (endoplasmic reticulum)

5058. PAS_chr1-4_0673_ERADM2_sec_Ubc6p_Ubc7p_Doa10p_complex
   PAS_chr1-4_0673_misf_G4 => PAS_chr1-4_0673_misf_G5  (endoplasmic reticulum)

5059. PAS_chr1-4_0673_cycle_accumulation
   PAS_chr1-4_0673_misf => PAS_chr1-4_0673_misf2  (endoplasmic reticulum)

5060. PAS chr1-4 0673 cycle accumulation sec acc kar2p complex
   70 ATP + 70 H2O + PAS_chr1-4_0673_misf2 => 70 ADP + 70 Phosphate + 70 H+ + PAS_chr1-4_0673_misfolding_acc  (endoplasmic reticulum)

5061. PAS chr1-4 0673 ERAD sec Dsk2p Rad23p Uba1p complex
   PAS_chr1-4_0673_misf_G6 => PAS_chr1-4_0673_misfolding  (cytoplasm)

5062. PAS_chr1-4_0673_degradation_misfolding_c
   PAS_chr1-4_0673_misfolding => PAS_chr1-4_0673_subunit  (cytoplasm)

5063. r_PAS_chr1-4_0673_subunit_degradation
   315 H2O + 315 ATP + PAS_chr1-4_0673_subunit => 315 H+ + 315 Phosphate + 5 L-Glutamine + 8 L-Glutamate + 315 ADP + 4 L-Methionine + 21 L-Serine + 14 L-Alanine + 6 L-Aspartate + 12 Glycine + 8 L-Asparagine + 6 L-Arginine + 7 L-Tryptophan + 19 L-Phenylalanine + 12 L-Lysine + 14 L-Tyrosine + 10 L-Threonine + 4 L-Cysteine + 32 L-Leucine + 7 L-Histidine + 20 L-Valine + 8 L-Proline + 27 L-Isoleucine  (cytoplasm)

5064. PAS_chr1-4_0673_COPII_TransM_ERGL1B_sec_Sec12p_Sar1p_Sec23p_Sec24p_Bet1p_Bos1p_complex Pre budding complex forming for soluble proteins
   H2O + GTP + PAS_chr1-4_0673 => Phosphate + H+ + GDP + PAS_chr1-4_0673_COP_coated  (endoplasmic reticulum)

5065. PAS_chr1-4_0673_COPII_TransM_ERGL1B_sec_Sec12p_Sar1p_Shl23p_Lst1p_Bet1p_Bos1p_complex Pre budding complex forming for soluble proteins
   H2O + GTP + PAS_chr1-4_0673 => Phosphate + H+ + GDP + PAS_chr1-4_0673_COP_coated  (endoplasmic reticulum)

5066. PAS_chr1-4_0673 Mature
   PAS_chr1-4_0673 => PAS_chr1-4_0673_mature  (Golgi)

5067. PAS_chr1-4_0675 folding into m
   PAS_chr1-4_0675_peptide => PAS_chr1-4_0675_folding  (mitochondrion)

5068. PAS_chr1-4_0675 Misfolding
   PAS_chr1-4_0675_folding => PAS_chr1-4_0675_misfolding  (mitochondrion)

5069. PAS_chr1-4_0675 Misfolding
   PAS_chr1-4_0675_misfolding => PAS_chr1-4_0675_subunit  (mitochondrion)

5070. PAS_chr1-4_0685_degradation_misfolding_c
   PAS_chr1-4_0685_misfolding => PAS_chr1-4_0685_subunit  (cytoplasm)

5071. r_PAS_chr1-4_0685_subunit_degradation
   937 H2O + 937 ATP + PAS_chr1-4_0685_subunit => 937 H+ + 937 Phosphate + 10 L-Glutamine + 26 L-Glutamate + 937 ADP + 21 L-Methionine + 54 L-Serine + 53 L-Alanine + 32 L-Aspartate + 51 Glycine + 26 L-Asparagine + 29 L-Arginine + 19 L-Tryptophan + 54 L-Phenylalanine + 34 L-Lysine + 36 L-Tyrosine + 41 L-Threonine + 5 L-Cysteine + 76 L-Leucine + 11 L-Histidine + 61 L-Valine + 23 L-Proline + 60 L-Isoleucine  (cytoplasm)

5072. PAS chr1-4 0685 M8 GLNG Golgi N linked glycosylation I sec Och1p complex
   GDP-D-mannose + PAS_chr1-4_0685_M8 => GDP + PAS_chr1-4_0685_M8_GNG_G1  (Golgi)

5073. PAS chr1-4 0685 M8 GLNG Golgi N linked glycosylation II sec MPOLI complex
   1.8 GDP-D-mannose + PAS_chr1-4_0685_M8_GNG_G1 => 1.8 GDP + PAS_chr1-4_0685_M8_GNG_G2  (Golgi)

5074. PAS chr1-4 0685 M8 GLNG Golgi N linked glycosylation III sec MPoLII complex
   6 GDP-D-mannose + PAS_chr1-4_0685_M8_GNG_G2 => 6 GDP + PAS_chr1-4_0685_M8_GNG_G3  (Golgi)

5075. PAS chr1-4 0685 M8 GLNG Golgi N linked glycosylation II sec Mnn2pA complex
   0.2 GDP-D-mannose + PAS_chr1-4_0685_M8_GNG_G3 => 0.2 GDP + PAS_chr1-4_0685_M8_GNG_G4  (Golgi)

5076. PAS_chr1-4_0685_M8_GNG_G4 Mature
   PAS_chr1-4_0685_M8_GNG_G4 => PAS_chr1-4_0685_M8_GNG_G4_mature  (Golgi)

5077. PAS chr1-4 0685 M8 GLNG Golgi N linked glycosylation II sec Mnn2pB complex
   0.2 GDP-D-mannose + PAS_chr1-4_0685_M8_GNG_G3 => 0.2 GDP + PAS_chr1-4_0685_M8_GNG_G4  (Golgi)

5078. PAS chr1-4 0685 M8 GLNG Golgi N linked glycosylation II sec Mnn2pC complex
   0.2 GDP-D-mannose + PAS_chr1-4_0685_M8_GNG_G3 => 0.2 GDP + PAS_chr1-4_0685_M8_GNG_G4  (Golgi)

5079. PAS_chr1-4_0696_degradation_misfolding_c
   PAS_chr1-4_0696_misfolding => PAS_chr1-4_0696_subunit  (cytoplasm)

5080. r_PAS_chr1-4_0696_subunit_degradation
   744 H2O + 744 ATP + PAS_chr1-4_0696_subunit => 744 H+ + 744 Phosphate + 14 L-Glutamine + 59 L-Glutamate + 744 ADP + 12 L-Methionine + 37 L-Serine + 26 L-Alanine + 37 L-Aspartate + 31 Glycine + 28 L-Asparagine + 28 L-Arginine + 7 L-Tryptophan + 30 L-Phenylalanine + 56 L-Lysine + 20 L-Tyrosine + 27 L-Threonine + 9 L-Cysteine + 53 L-Leucine + 15 L-Histidine + 37 L-Valine + 25 L-Proline + 23 L-Isoleucine  (cytoplasm)

5081. PAS chr1-4 0696 M8 GLNG Golgi N linked glycosylation I sec Och1p complex
   GDP-D-mannose + PAS_chr1-4_0696_M8 => GDP + PAS_chr1-4_0696_M8_GNG_G1  (Golgi)

5082. PAS chr1-4 0696 M8 GLNG Golgi N linked glycosylation II sec MPOLI complex
   1.8 GDP-D-mannose + PAS_chr1-4_0696_M8_GNG_G1 => 1.8 GDP + PAS_chr1-4_0696_M8_GNG_G2  (Golgi)

5083. PAS chr1-4 0696 M8 GLNG Golgi N linked glycosylation III sec MPoLII complex
   6 GDP-D-mannose + PAS_chr1-4_0696_M8_GNG_G2 => 6 GDP + PAS_chr1-4_0696_M8_GNG_G3  (Golgi)

5084. PAS chr1-4 0696 M8 GLNG Golgi N linked glycosylation II sec Mnn2pA complex
   0.2 GDP-D-mannose + PAS_chr1-4_0696_M8_GNG_G3 => 0.2 GDP + PAS_chr1-4_0696_M8_GNG_G4  (Golgi)

5085. PAS_chr1-4_0696_M8_GNG_G4 Mature
   PAS_chr1-4_0696_M8_GNG_G4 => PAS_chr1-4_0696_M8_GNG_G4_mature  (Golgi)

5086. PAS chr1-4 0696 M8 GLNG Golgi N linked glycosylation II sec Mnn2pB complex
   0.2 GDP-D-mannose + PAS_chr1-4_0696_M8_GNG_G3 => 0.2 GDP + PAS_chr1-4_0696_M8_GNG_G4  (Golgi)

5087. PAS chr1-4 0696 M8 GLNG Golgi N linked glycosylation II sec Mnn2pC complex
   0.2 GDP-D-mannose + PAS_chr1-4_0696_M8_GNG_G3 => 0.2 GDP + PAS_chr1-4_0696_M8_GNG_G4  (Golgi)

5088. PAS_chr1-4_0703 folding into n
   PAS_chr1-4_0703_peptide => PAS_chr1-4_0703_folding  (nucleus)

5089. PAS_chr1-4_0703 Misfolding
   PAS_chr1-4_0703_folding => PAS_chr1-4_0703_misfolding  (nucleus)

5090. PAS_chr1-4_0703 Misfolding
   PAS_chr1-4_0703_misfolding => PAS_chr1-4_0703_subunit  (nucleus)

5091. PAS_chr2-1_0049_degradation_misfolding_c
   PAS_chr2-1_0049_misfolding => PAS_chr2-1_0049_subunit  (cytoplasm)

5092. r_PAS_chr2-1_0049_subunit_degradation
   760 H2O + 760 ATP + PAS_chr2-1_0049_subunit => 760 H+ + 760 Phosphate + 13 L-Glutamine + 24 L-Glutamate + 760 ADP + 13 L-Methionine + 55 L-Serine + 40 L-Alanine + 19 L-Aspartate + 38 Glycine + 22 L-Asparagine + 16 L-Arginine + 13 L-Tryptophan + 43 L-Phenylalanine + 30 L-Lysine + 31 L-Tyrosine + 31 L-Threonine + 14 L-Cysteine + 60 L-Leucine + 7 L-Histidine + 39 L-Valine + 26 L-Proline + 52 L-Isoleucine  (cytoplasm)

5093. PAS chr2-1 0049 M8 GLNG Golgi N linked glycosylation I sec Och1p complex
   GDP-D-mannose + PAS_chr2-1_0049_M8 => GDP + PAS_chr2-1_0049_M8_GNG_G1  (Golgi)